Lysine Metabolism in Mus musculus
Subsystem of RAW264_7 (rutaolta/scientific_python), a genome-scale metabolic model of Mus musculus. It holds 12 reactions and 8 genes.

- 2-Oxoadipate + Coenzyme A + Nicotinamide adenine dinucleotide → CO2 + Glutaryl-CoA + Nicotinamide adenine dinucleotide - reduced in the mitochondrion. 2-Oxoadipate:lipoamde 2-oxidoreductase(decarboxylating and acceptor-succinylating) (mitochondria) (EC 1.2.1.52, 1.2.4.2, 1.8.1.4), encoded by (Ogdh) and (Dld and Pdhx) and (Dlst) or (Ogdh) and (Dld and Pdhx) and (Dlst).
- H2O + H+ + 2;3;4;5-Tetrahydropyridine-2-carboxylate → L-2-Aminoadipate 6-semialdehyde in the cytoplasm. AAPSAS, no gene assigned.
- L-2-Aminoadipate 6-semialdehyde + H2O + Nicotinamide adenine dinucleotide → L-2-Aminoadipate + 2 H+ + Nicotinamide adenine dinucleotide - reduced in the cytoplasm. L-aminoadipate-semialdehyde dehydrogenase (NADH) (EC 1.2.1.31), no gene assigned.
- L-2-Aminoadipate [cytoplasm] + 2-Oxoglutarate [mitochondrion] ⇌ L-2-Aminoadipate [mitochondrion] + 2-Oxoglutarate [cytoplasm]. L-2-aminoadipate shuttle (cytosol/mitochondria), encoded by Slc25a21.
- L-2-Aminoadipate + 2-Oxoglutarate → 2-Oxoadipate + L-Glutamate in the cytoplasm. AATAi, encoded by (Aadat) or (Aadat).
- H2O + L-Lysine + O2 → 6-Amino-2-oxohexanoate + Hydrogen peroxide + Ammonium in the peroxisome. L-lysine oxidase, peroxisomal (EC 1.4.3.14), no gene assigned.
- 6-Amino-2-oxohexanoate → delta1-Piperideine-2-carboxylate + H2O in the peroxisome. PPD2CSPp, no gene assigned.
- delta1-Piperideine-2-carboxylate + H+ + Nicotinamide adenine dinucleotide - reduced → L-Pipecolate + Nicotinamide adenine dinucleotide in the peroxisome. Delta1-piperideine-2-carboxylate reductase, perixosomal (EC 1.5.1.1, 1.5.1.21), no gene assigned.
- L-Pipecolate + O2 → Hydrogen peroxide + H+ + 2;3;4;5-Tetrahydropyridine-2-carboxylate in the peroxisome. L-pipecolate oxidase, peroxisomal (EC 1.5.3.7), encoded by Pipox.
- 2-Oxoglutarate + H+ + L-Lysine + Nicotinamide adenine dinucleotide phosphate - reduced → H2O + Nicotinamide adenine dinucleotide phosphate + L-Saccharopine in the mitochondrion. Saccharopine dehydrogenase (NADP, L-lysine forming), mitochondrial (EC 1.5.1.8), encoded by Aass.
- H2O + Nicotinamide adenine dinucleotide phosphate + L-Saccharopine → L-2-Aminoadipate 6-semialdehyde + L-Glutamate + H+ + Nicotinamide adenine dinucleotide phosphate - reduced in the mitochondrion. Saccharopine dehydrogenase (NAD, L-glutamate forming), mitochondrial (EC 1.5.1.10, 1.5.1.9), encoded by Aass.
- L-2-Aminoadipate 6-semialdehyde + H2O + Nicotinamide adenine dinucleotide → L-2-Aminoadipate + 2 H+ + Nicotinamide adenine dinucleotide - reduced in the mitochondrion. L-aminoadipate-semialdehyde dehydrogenase (NADH), mitochondrial (EC 1.2.1.31), no gene assigned.